Glutathione metabolism in Klebsiella pneumoniae subsp pneumoniae ST258 K26BO
Subsystem of AGORA2 Klebsiella pneumoniae subsp pneumoniae ST258 K26BO, a genome-scale metabolic model of Klebsiella pneumoniae subsp pneumoniae ST258 K26BO, version 2.01. It holds 13 reactions and 25 genes.
Reactions are grouped by the subsystem they have in other AGORA2 strains.

1. Alanyl Aminopeptidase (Cys-Gly), EC 3.4.11.1, 3.4.11.2, 3.4.11.23, 3.4.13.-, 3.4.13.18
   L-cysteinylglycine + H2O → L-cysteine + Glycine  (cytoplasm)
   Genes: BN426_RS04600 or WP_002904806.1 or BN426_RS01070 or BN426_RS17875 or BN426_RS20805 or BN426_RS19315 or BN426_RS19455 or BN426_RS19455
   Rhea 28786; KEGG R00899; MetaNetX MNXR95828

2. Gamma-Glutamylcysteine Synthetase, EC 6.3.2.2
   ATP + L-cysteine + L-glutamate → ADP + gamma-L-Glutamyl-L-cysteine + H+ + phosphate  (cytoplasm)
   Genes: WP_002914353.1 or BN426_RS02960
   Rhea 13288; KEGG R00894; MetaNetX MNXR100074

3. Glutathione Synthetase, EC 6.3.2.3
   ATP + gamma-L-Glutamyl-L-cysteine + Glycine → ADP + Reduced glutathione + H+ + phosphate  (cytoplasm)
   Rhea 13560; KEGG R00497; MetaNetX MNXR100450

4. Glutathione: 15-HPETE oxidoreductase
   15(S)-HPETE(1-) + 2 Reduced glutathione ⇌ Oxidized glutathione + H2O + (15S)-15-Hydroxy-5,8,11-cis-13-trans-eicosatetraenoate  (cytoplasm)
   Genes: WP_002901230.1 or BN426_RS23820 or WP_002909084.1

5. glutathione disulfide reductase, EC 1.8.1.7
   2 Reduced glutathione + NADP+ ⇌ Oxidized glutathione + H+ + NADPH  (cytoplasm)
   Genes: BN426_RS07770
   MetaNetX MNXR2826

6. Glutathione Peroxidase, EC 1.11.1.9
   2 Reduced glutathione + Hydrogen peroxide → Oxidized glutathione + 2 H2O  (cytoplasm)
   Genes: BN426_RS23820 or WP_002901230.1 or WP_002909084.1 or WP_002909084.1 or BN426_RS23820 or WP_002901230.1
   MetaNetX MNXR2828

7. Glutathione:poly(4-glutamyl-cysteinyl)glycine 4-glutamylcysteinyltransferase
   (gamma-Glutamylcysteine)n-glycine + Reduced glutathione ⇌ [Glu(-Cys)]n+1-Gly + Glycine  (cytoplasm)
   Genes: WP_004151413.1

8. (5-L-Glutamyl)-L-Amino-Acid 5-Glutamyltransferase (Cyclizing), EC 2.3.2.4
   gamma-L-Glutamyl-L-cysteine → 5-oxoprolinate + L-cysteine  (cytoplasm)
   Genes: WP_002910650.1 or WP_002886724.1
   KEGG R02743; MetaNetX MNXR105350

9. 5-Oxoproline Amidohydrolase (ATP-Hydrolysing) (Ir), EC 3.5.2.9
   5-oxoprolinate + ATP + 2 H2O → ADP + L-glutamate + H+ + phosphate  (cytoplasm)
   Genes: BN426_RS05040 or WP_004151024.1 or WP_002916572.1
   MetaNetX MNXR33124

10. (5-Glutamyl)-peptide:amino-acid 5-glutamyltransferase, EC 2.3.2.2
   L-3-Cyanoalanine + L-glutamate + H+ ⇌ gamma-Glutamyl-beta-cyanoalanine + H2O  (cytoplasm)
   Genes: WP_004228554.1 or BN426_RS08065 or BN426_RS08715
   MetaNetX MNXR74185

11. (5-Glutamyl)-peptide:amino-acid 5-glutamyltransferase, EC 2.3.2.2
   L-3-Cyanoalanine + L-glutamate + 2 H+ → gamma-Glutamyl-3-aminopropiononitrile + CO2 + H2O  (cytoplasm)
   Genes: WP_004228554.1 or BN426_RS08715 or BN426_RS08065
   MetaNetX MNXR79647

12. Gamma-glutamyltransferase, EC 2.3.2.2
   L-cysteinylglycine + L-glutamate → Reduced glutathione + H2O  (cytoplasm)
   Genes: BN426_RS08715 or BN426_RS08065 or WP_004228554.1
   MetaNetX MNXR31648

13. trypanothione:hydroperoxide oxidoreductase
   N1,N8-Bis(glutathionyl)spermidine + Hydroperoxide ⇌ H2O + ROH + Trypanothione disulfide  (cytoplasm)
   Genes: WP_002906030.1 or WP_002913805.1 or WP_002890386.1

Genes: WP_004228554.1, BN426_RS08065, BN426_RS08715, BN426_RS04600, WP_002904806.1, BN426_RS01070, BN426_RS17875, BN426_RS20805, BN426_RS19315, BN426_RS19455, WP_002914353.1, BN426_RS02960, WP_002901230.1, BN426_RS23820, WP_002909084.1, BN426_RS07770, BN426_RS05040, WP_004151024.1, WP_002916572.1, WP_004151413.1, WP_002906030.1, WP_002913805.1, WP_002890386.1, WP_002910650.1, WP_002886724.1